A KEGG organism pathway
Organism: Chlamydia trachomatis L2/434/Bu(f) (Prokaryotes > Bacteria > Chlamydiota > Chlamydia)
Genes are placed on KEGG's reference pathway by orthology. The organism may not use every step.

## Reactions
L-Aspartate => 4-Phospho-L-aspartate. ATP + L-Aspartate <=> ADP + 4-Phospho-L-aspartate (R00480, EC 2.7.2.4). Catalysed by aspartate kinase: CTLFINAL_03225.
Pyruvate + L-Aspartate 4-semialdehyde => (2S,4S)-4-Hydroxy-2,3,4,5-tetrahydrodipicolinate. L-Aspartate 4-semialdehyde + Pyruvate <=> (2S,4S)-4-Hydroxy-2,3,4,5-tetrahydrodipicolinate + H2O (R10147, EC 4.3.3.7). Catalysed by 4-hydroxy-tetrahydrodipicolinate synthase: CTLFINAL_03220.
(2S,4S)-4-Hydroxy-2,3,4,5-tetrahydrodipicolinate => 2,3,4,5-Tetrahydrodipicolinate. 2,3,4,5-Tetrahydrodipicolinate + NAD+ + H2O <=> (2S,4S)-4-Hydroxy-2,3,4,5-tetrahydrodipicolinate + NADH + H+ (R04198, EC 1.17.1.8). Catalysed by 4-hydroxy-tetrahydrodipicolinate reductase: CTLFINAL_03235.
(2S,4S)-4-Hydroxy-2,3,4,5-tetrahydrodipicolinate => 2,3,4,5-Tetrahydrodipicolinate. 2,3,4,5-Tetrahydrodipicolinate + NADP+ + H2O <=> (2S,4S)-4-Hydroxy-2,3,4,5-tetrahydrodipicolinate + NADPH + H+ (R04199, EC 1.17.1.8). Catalysed by 4-hydroxy-tetrahydrodipicolinate reductase: CTLFINAL_03235.

## Other genes on the map
CTLFINAL_03230: aspartate-semialdehyde dehydrogenase [K00133; EC 1.2.1.11]

The pathway described above: Monobactam biosynthesis - Chlamydia trachomatis L2/434/Bu(f)
KEGG pathway ctlf00261
Class: Metabolism > Biosynthesis of other secondary metabolites

Monobactams are beta-lactam antibiotics containing a monocyclic beta-lactam nucleus, which is structurally different from penicillin and cephalosporin core structures with another fused ring. This diagram shows biosynthesis of nocardicin A, a naturally occurring monobactam, via the pentapeptide formed by condensation of L-4-hydroxyphenylglycine (L-pHPG), L-arginine and L-serine. Other naturally occurring monobactams are also shown but the biosynthetic pathway is not yet fully characterized. Sulfazecin and other 3-aminomonobactamic acid derivatives are derived from serine or threonine, and tabtoxinine-beta-lactam is a phytotoxin. Aztreonam, a synthetic monobactam originally isolated as SQ 26,180 from Chromobacterium violaceum, is the first clinically used monobactam.
